One subsystem of Path2Models BMID000000142558, a genome-scale metabolic model of Bacillus amyloliquefaciens IT-45: 16 reactions and 11 genes.
The model assigns no subsystems; reactions are grouped by the KEGG pathway of their KEGG reaction, so a group may be only a fragment of its pathway. Arrows are two-way because the pipeline did not curate directions.

1. L-aspartate:oxygen oxidoreductase, EC 1.4.3.16
   H(+) + hydrogen peroxide + Iminoaspartate <-> dioxygen + L-aspartate(1-)  (intracellular)
   Genes: KSO_006600
   KEGG R00481

2. L-aspartate:NADP+ oxidoreductase (deaminating), EC 1.4.1.21
   H(+) + H(+) + Iminoaspartate + NADPH <-> L-aspartate(1-) + NADP(+)  (intracellular)
   Genes: KSO_006600
   KEGG R07407

3. L-aspartate:NAD+ oxidoreductase (deaminating), EC 1.4.1.21
   H(+) + H(+) + NADH(2-) + Iminoaspartate <-> L-aspartate(1-) + NAD(+)  (intracellular)
   Genes: KSO_006600
   KEGG R07410

4. deamido-NAD+:ammonia ligase (AMP-forming), EC 6.3.1.5, 6.3.5.1
   H(+) + diphosphate(3-) + AMP + NAD(+) <-> NH4(+) + ATP + deamido-NAD(2-)  (intracellular)
   Genes: KSO_017980
   KEGG R00189

5. ATP:nicotinamide-nucleotide adenylyltransferase, EC 2.7.7.1, 2.7.7.18
   H(+) + nicotinate beta-D-ribonucleotide + ATP <-> diphosphate(3-) + deamido-NAD(2-)  (intracellular)
   Genes: KSO_007415
   KEGG R03005

6. Deamido-NAD+:L-glutamine amido-ligase (AMP-forming), EC 6.3.1.5, 6.3.5.1
   H2O + ATP + deamido-NAD(2-) + L-glutamine zwitterion <-> H(+) + diphosphate(3-) + AMP + NAD(+) + L-glutamate  (intracellular)
   Genes: KSO_017980
   KEGG R00257

7. ATP:nicotinamide-nucleotide adenylyltransferase, EC 2.7.7.1, 2.7.7.18
   H(+) + ATP + beta-nicotinamide D-ribonucleotide <-> diphosphate(3-) + NAD(+)  (intracellular)
   Genes: KSO_007415
   KEGG R00137

8. ATP:NAD+ 2'-phosphotransferase, EC 2.7.1.23
   H(+) + NADP(+) + ADP <-> ATP + NAD(+)  (intracellular)
   Genes: KSO_005790 or KSO_014030
   KEGG R00104

9. NADPH:NAD+ oxidoreductase, EC 1.6.1.1, 1.6.1.2
   NADPH + NAD(+) <-> NADH(2-) + NADP(+)  (intracellular)
   Genes: KSO_005790 or KSO_014030
   KEGG R00112

10. Nicotinate-nucleotide:pyrophosphate phosphoribosyltransferase (carboxylating), EC 2.4.2.19
   2 H(+) + 5-phosphoribosyl diphosphate + quinolinate(2-) <-> diphosphate(3-) + CO(2) + nicotinate beta-D-ribonucleotide  (intracellular)
   Genes: KSO_006605
   KEGG R03348

11. Nicotinate D-ribonucleotide phosphohydrolase, EC 3.1.3.5
   nicotinate beta-D-ribonucleotide + H2O <-> beta-D-ribosylnicotinate + phosphate  (intracellular)
   Genes: KSO_015150
   KEGG R03346

12. Nicotinate D-ribonucleoside:orthophosphate ribosyltransferase, EC 2.4.2.1
   H(+) + nicotinate + alpha-D-ribose 1-phosphate(2-) <-> beta-D-ribosylnicotinate + phosphate  (intracellular)
   Genes: KSO_008600 or KSO_009635
   KEGG R02295

13. Nicotinate D-ribonucleotide:diphosphate phosphoribosyltransferase, EC 2.4.2.11
   H(+) + nicotinate + 5-phosphoribosyl diphosphate <-> diphosphate(3-) + nicotinate beta-D-ribonucleotide  (intracellular)
   Genes: KSO_004735
   KEGG R01724

14. glycerone phosphate:iminosuccinate alkyltransferase (cyclizing), EC 2.5.1.72
   Iminoaspartate + glycerone phosphate <-> 2 H2O + quinolinate(2-) + phosphate  (intracellular)
   Genes: KSO_006610
   KEGG R04292

15. Nicotinamide ribonucleotide phosphohydrolase, EC 3.1.3.5
   H2O + beta-nicotinamide D-ribonucleotide <-> beta-nicotinamide D-riboside + phosphate  (intracellular)
   Genes: KSO_015150
   KEGG R02323

16. N-Ribosylnicotinamide:orthophosphate ribosyltransferase, EC 2.4.2.1
   H(+) + nicotinamide + alpha-D-ribose 1-phosphate(2-) <-> beta-nicotinamide D-riboside + phosphate  (intracellular)
   Genes: KSO_008600 or KSO_009635
   KEGG R02294

Subsystem: Nicotinate and nicotinamide metabolism